One subsystem of mergedModel (LewisLabUCSD/celegans_reconciliation), a genome-scale metabolic model of Caenorhabditis elegans: 29 reactions and 39 genes.

1. RXN0 2161 c
   L-serine + ATP + tRNA(sec) → Diphosphate + AMP + L-seryl-tRNA(sec)  (cytosol)
   Genes: (sars-2 [WBGene00005662]) or (sars-2 [WBGene00005662])
   Note: Synonyms: none
proteins: C47E12.1
citations:

2. L-seryl-tRNASec kinase
   ATP + L-seryl-tRNA(sec) → ADP + O-phospho-L-seryl-tRNASec  (cytosol)
   Note: Synonyms: none
citations:

3. O-phosphoseryl-tRNASec selenium transferase
   Selenophosphate + O-phospho-L-seryl-tRNASec → H2O + Diphosphate + L-Selenocysteinyl-tRNA(Sec)  (cytosol)
   Note: Synonyms: none
citations:

4. RXN0 2161 m
   L-serine + ATP + tRNA(sec) → Diphosphate + AMP + L-seryl-tRNA(sec)  (mitochondrion)
   Genes: sars-2 [WBGene00005662]
   Note: Synonyms: none
proteins: W03B1.4
citations:

5. 5'-methylthioadenosine phosphorylase, EC 2.4.2.28
   5-Methylthioadenosine + Phosphate ⇌ 5-Methylthio-5-deoxy-D-ribose 1-phosphate + Adenine  (cytosol)
   Genes: B0228.7 [WBGene00015064]
   Note: Synonyms: none
proteins: B0228.7
citations:

6. 5-methylthioribose-1-phosphate isomerase, EC 5.3.1.23
   5-Methylthio-5-deoxy-D-ribose 1-phosphate → 5-Methylthio-5-deoxy-D-ribulose 1-phosphate  (cytosol)
   Genes: C01G10.9 [WBGene00007236]
   Note: Synonyms: 1-PMTR isomerase, 5-methylthio-5-deoxy-D-ribose-1-phosphate ketol-isomerase
proteins: C01G10.9
citations:

7. Methylthioribulose 1-phosphate dehydratase
   5-Methylthio-5-deoxy-D-ribulose 1-phosphate → 2,3-diketo-5-methylthio-1-phosphopentane + H2O  (cytosol)
   Genes: ZC373.5 [WBGene00013870]
   Note: Synonyms: none
proteins: ZC373.5
citations:

8. acireductone synthase
   2,3-diketo-5-methylthio-1-phosphopentane + H2O → 1,2-dihydroxy-5-(methylthio)pent-1-en-3-one + Phosphate + H+  (cytosol)
   Genes: F58H1.3 [WBGene00010286]
   Note: Synonyms: none
proteins: F58H1.3
citations:

9. Acireductone dioxygenase (Fe(2+)-requiring)
   1,2-dihydroxy-5-(methylthio)pent-1-en-3-one + O2 → Formate + H+ + 2-keto-4-methylthiobutyrate  (cytosol)
   Genes: F42F12.4 [WBGene00009636]
   Note: Synonyms: none
proteins: F42F12.4
citations:

10. glutamic phenylpyruvic aminotransferase
   L-glutamate + 2-keto-4-methylthiobutyrate → 2-Oxoglutarate + L-methionine  (cytosol)
   Genes: tatn-1 [WBGene00009628]
   Note: Synonyms: none
proteins: F42D1.2
citations:

11. L-Cysteine:2-oxoglutarate aminotransferase
   2-Oxoglutarate + L-cysteine ⇌ Mercaptopyruvate + L-glutamate  (cytosol)
   Genes: got-1.1 [WBGene00020145] or got-1.2 [WBGene00020146] or got-1.3 [WBGene00015771] or got-2.1 [WBGene00016652] or got-2.2 [WBGene00015778]
   Note: Synonyms: none
proteins: T01C8.5, T01C8.4, MONOMER909-666, C14E2.2
citations:

12. 3-mercaptopyruvate sulfurtransferase
   Mercaptopyruvate + Hydrogen cyanide → H+ + Pyruvate + Thiocyanate  (cytosol)
   Genes: mpst-1 [WBGene00008409] or mpst-2 [WBGene00010380] or mpst-3 [WBGene00010383] or mpst-4 [WBGene00017387] or mpst-5 [WBGene00022006] or mpst-6 [WBGene00022007] or mpst-7 [WBGene00011307]
   Note: Synonyms: none
proteins: R186.6, H12D21.4, F11G11.9, D2023.5
citations:

13. CYSDS c, EC 4.4.1.1, 4.4.1.28, 4.4.1.8
   H2O + L-cysteine ⇌ ammonia + H+ + Hydrogen sulfide + Pyruvate  (cytosol)
   Genes: (cth-2 [WBGene00022856]) or (cth-1 [WBGene00009048]) or (cbl-1 [WBGene00007533])
   Note: Synonyms: none
proteins: ZK1127.10, F22B8.6, MONOMER909-4250
citations:

14. Cysteine synthase, EC 2.5.1.47, 2.5.1.65
   O-Acetyl-L-serine + Hydrogen sulfide ⇌ H+ + L-cysteine + Acetate  (cytosol)
   Genes: cyts-1 [WBGene00008490] or F13B12.4 [WBGene00008732] or F59A7.7 [WBGene00019094] or T25D3.3 [WBGene00020797] or cysl-1 [WBGene00007653] or cysl-2 [WBGene00010759] or cysl-3 [WBGene00019962] or cysl-4 [WBGene00019096]
   Note: Synonyms: OAS sulfhydrylase, O-acetylserine sulfhydrylase, O-acetylserine (thiol)-lyase
proteins: C17G1.7, F59A7.9, K10H10.2
citations:

15. Cysteine dioxygenase, EC 1.13.11.20
   L-cysteine + O2 → H+ + 3-Sulfino-L-alanine  (cytosol)
   Genes: cdo-1 [WBGene00018986]
   Note: Synonyms: none
proteins: F56F10.3
citations:

16. 3SALATAi c, EC 2.6.1.1
   2-Oxoglutarate + 3-Sulfino-L-alanine → 3-Sulfinopyruvate + L-glutamate  (cytosol)
   Genes: (got-1.2 [WBGene00020146]) or (got-1.1 [WBGene00020145]) or (got-2.2 [WBGene00015778]) or (got-1.3 [WBGene00015771])
   Note: Synonyms: none
proteins: T01C8.5, T01C8.4, MONOMER909-666, C14E2.2
citations:

17. 3SPYRSP c, EC 3.13.1
   H2O + 3-Sulfinopyruvate → Sulfite + H+ + Pyruvate  (cytosol)
   Genes: NA
   Note: Synonyms: none
Spontaneous reaction
citations:

18. 5-methyltetrahydropteroyltriglutamate--homocysteine S-methyltransferase, EC 2.1.1.14
   L-homocysteine + 5-methyltetrahydropteroyltri-L-glutamate ⇌ L-methionine + tetrahydropteroyltri-L-glutamate  (cytosol)
   Note: Synonyms: Tetrahydropteroyltriglutamate methyltransferase, Methionine synthase
citations:

19. Methionine adenosyltransferase, EC 2.5.1.6
   H2O + L-methionine + ATP → Phosphate + Diphosphate + H+ + S-Adenosyl-L-methionine  (cytosol)
   Genes: (sams-5 [WBGene00006416]) or (sams-4 [WBGene00015540]) or (sams-3 [WBGene00015538]) or (sams-1 [WBGene00008205])
   Note: Synonyms: Adomet synthetase, S-adenosylmethionine synthetase
proteins: MONOMER909-2234, MONOMER909-2258, MONOMER909-2257, C49F5.1
citations:

20. RXN 7605 c
   S-Adenosyl-L-methionine + 5,6,7,8-Tetrahydrofolate ⇌ H+ + S-Adenosyl-L-homocysteine + 5-Methyltetrahydrofolate  (cytosol)
   Note: Synonyms: none
citations:

21. Adenosylhomocysteinase
   H2O + S-Adenosyl-L-homocysteine ⇌ L-homocysteine + Adenosine  (cytosol)
   Genes: ahcy-1 [WBGene00019322]
   Note: Synonyms: S-adenosyl-L-homocysteine hydrolase
proteins: K02F2.2
citations:

22. Cystathionine β-synthase, EC 4.2.1.22
   L-homocysteine + L-serine ⇌ L-cystathionine + H2O  (cytosol)
   Genes: (cbs-1 [WBGene00013866]) or (cbs-2 [WBGene00018783])
   Note: Synonyms: Methylcysteine synthase, beta-thionase, Serine sulfhydrase
proteins: ZC373.1, F54A3.4
citations:

23. Cystathionine γ-lyase, EC 4.4.1.1
   L-cystathionine + H2O → ammonia + H+ + L-cysteine + 2-Oxobutanoate  (cytosol)
   Genes: (cth-2 [WBGene00022856]) or (cth-1 [WBGene00009048]) or (cbl-1 [WBGene00007533])
   Note: Synonyms: Cystathioninase, Cystathionase, Cysteine desulfhydrase, Cystine desulfhydrase, gamma-cystathionase, Homoserine dehydratase,                          Homoserine deaminase
proteins: ZK1127.10, F22B8.6, MONOMER909-4250
citations:

24. R146 RXN c
   1,2-dihydroxy-5-(methylthio)pent-1-en-3-one + O2 ⇌ carbon monoxide + Formate + H+ + 3-S-methylthiopropionate  (cytosol)
   Genes: F42F12.4 [WBGene00009636]
   Note: Synonyms: none
proteins: F42F12.4
citations:

25. serine O-acetyltransferase, EC 2.3.1.30
   L-serine + Acetyl-CoA → O-Acetyl-L-serine + CoA  (cytosol)
   Note: Synonyms: SATase, L-serine acetyltransferase, serine acetyltransferase, serine transacetylase
citations:

26. 3SPYRSP m, EC 3.13.1
   H2O + 3-Sulfinopyruvate → Sulfite + H+ + Pyruvate  (mitochondrion)
   Genes: NA
   Note: Synonyms: none
Spontaneous reaction
citations:

27. glutamic phenylpyruvic aminotransferase
   L-glutamate + 2-keto-4-methylthiobutyrate → 2-Oxoglutarate + L-methionine  (mitochondrion)
   Genes: tatn-1 [WBGene00009628]
   Note: Synonyms: none
proteins: F42D1.2
citations:

28. L-Cysteine:2-oxoglutarate aminotransferase
   2-Oxoglutarate + L-cysteine ⇌ Mercaptopyruvate + L-glutamate  (mitochondrion)
   Genes: (got-2.1 [WBGene00016652]) or (got-2.2 [WBGene00015778])
   Note: Synonyms: none
proteins: C44E4.3, MONOMER909-666
citations:

29. 3SALATAi m, EC 2.6.1.1
   2-Oxoglutarate + 3-Sulfino-L-alanine → 3-Sulfinopyruvate + L-glutamate  (mitochondrion)
   Genes: (got-2.1 [WBGene00016652]) or (got-2.2 [WBGene00015778])
   Note: Synonyms: none
proteins: C44E4.3, MONOMER909-666
citations:

Genes: cbs-1, cbs-2, F42F12.4, ZC373.5, cyts-1, F13B12.4, F59A7.7, T25D3.3, cysl-1, cysl-2, cysl-3, cysl-4, ahcy-1, mpst-1, mpst-2, mpst-3, mpst-4, mpst-5, mpst-6, mpst-7, NA, sars-2, C01G10.9, B0228.7, cth-2, cth-1, cbl-1, cdo-1, F58H1.3, tatn-1, got-1.1, got-1.2, got-1.3, got-2.1, got-2.2, sams-5, sams-4, sams-3, sams-1

Subsystem: cysteine and methionine metabolism